Purine metabolism in Rickettsia prowazekii str. Madrid E
Subsystem of Rickettsia_prowazekii_str._Madrid_E_SEED_model (dengxiao01/model_contorl), a genome-scale metabolic model of Rickettsia prowazekii str. Madrid E. It holds 8 reactions and 5 genes.
The model file names no subsystems; reactions are grouped by the subsystem or pathway that their identifiers have in BiGG, VMH, KEGG or MetaCyc, so a group may be only a fragment of its pathway.

- (S)-2-oxo-4-hydroxy-4-carboxy-5-ureidoimidazoline + H(+) => (R)-allantoin + CO2 in the cytoplasm. mnxr110387c3, spontaneous (no gene). KEGG R06605; MetaNetX MNXR110387.
- ADP + Thioredoxin => trdox + dADP + H2O in the cytoplasm. mnxr146317c3 (EC 1.17.4.1), encoded by peg.492 and peg.493. MetaNetX MNXR146317.
- ATP + dAMP <=> ADP + dADP in the cytoplasm. mnxr96117c3 (EC 2.7.4.11, 2.7.4.13, 2.7.4.3, 2.7.4.4), encoded by peg.606. Rhea 23100, 23101; KEGG R01547; MetaNetX MNXR96117.
- GDP + Thioredoxin => dGDP + trdox + H2O in the cytoplasm. mnxr146323c3 (EC 1.17.4.1), encoded by peg.492 and peg.493. MetaNetX MNXR146323.
- dGTP + ADP <=> ATP + dGDP in the cytoplasm. mnxr96118c3 (EC 2.7.4.6), encoded by peg.53. Rhea 27690, 27691; KEGG R01857; MetaNetX MNXR96118.
- ITP + ADP <=> IDP + ATP in the cytoplasm. mnxr189751c3 (EC 2.7.4.6), encoded by peg.53. Rhea 30347, 30348; KEGG R00722; MetaNetX MNXR189751.
- GDP + ATP <=> GTP + ADP in the cytoplasm. mnxr190718c3 (EC 2.7.4.6), encoded by peg.53. Rhea 27686, 27687; KEGG R00330; MetaNetX MNXR190718.
- L-aspartate + ATP + 5-amino-1-(5-phospho-D-ribosyl)imidazole-4-carboxylate => (2S)-2-[5-amino-1-(5-phospho-beta-D-ribosyl)imidazole-4-carboxamido]succinate + 2 H(+) + ADP + phosphate in the cytoplasm. mnxr192576c3 (EC 6.3.2.6), encoded by peg.210. Rhea 22628, 22629; KEGG R04591; MetaNetX MNXR192576.

Genes: peg.492, peg.493, peg.53, peg.210, peg.606